Oxidative Phosphorylation in an organism or community that the file does not name
Subsystem of ecoli_isobutanol (extrevaro/StrainDesignPipeline), a genome-scale metabolic model of an organism or community that the file does not name. It holds 52 reactions and 94 genes.
The model file names no subsystems; reactions are grouped by the subsystem or pathway that their identifiers have in BiGG, VMH, KEGG or MetaCyc, so a group may be only a fragment of its pathway.

reaction | equation | compartment | EC | gene rule | PMID
ATPS4rpp: ATP synthase four protons for one ATP periplasm | ADP [cytosol] + Phosphate [cytosol] + 4 H+ [periplasm] ⇌ 3 H+ [cytosol] + H2O [cytosol] + ATP [cytosol] | several | 3.6.3.14 | (ECW_m4039 and ECW_m4040 and ECW_m4041 and ECW_m4034 and ECW_m4035 and ECW_m4036 and ECW_m4037 and ECW_m4038) or (ECW_m4039 and ECW_m4040 and ECW_m4041 and ECW_m4034 and ECW_m4035 and ECW_m4036 and ECW_m4037 and ECW_m4038 and ECW_m4042) | -
CRNBTCT: gamma butyrobetainyl CoA carnitine CoA transferase | L_Carnitine + gamma butyrobetainyl CoA ⇌ L Carnitinyl CoA + gamma_butyrobetaine | cytosol | 2.8.3.21 | ECW_m0038 | -
CRNCAR: carnitine CoA racemase | L Carnitinyl CoA ⇌ D carnitinyl CoA | cytosol | 5.1.1 | ECW_m0036 | -
CRNCBCT: crotonobetainyl CoA carnitine CoA transferase | L_Carnitine + crotonobetainyl_CoA ⇌ crotonobetaine + L Carnitinyl CoA | cytosol | 2.8.3.21 | ECW_m0038 | -
CRNCDH: Carnityl CoA dehydratse | L Carnitinyl CoA ⇌ H2O + crotonobetainyl_CoA | cytosol | 4.2.1.149 | ECW_m0036 | -
CTBTCAL2: Crotonobetaine CoA Ligase | crotonobetaine + Coenzyme_A + ATP → ADP + Phosphate + crotonobetainyl_CoA | cytosol | - | ECW_m0037 | -
CRNCAL2: Carnitine CoA Ligase | L_Carnitine + Coenzyme_A + ATP → ADP + Phosphate + L Carnitinyl CoA | cytosol | - | ECW_m0037 | -
CRNDCAL2: D Carnitine CoA Ligase | D_Carnitine + Coenzyme_A + ATP → ADP + Phosphate + D carnitinyl CoA | cytosol | - | ECW_m0037 | -
CYTBDpp: cytochrome oxidase bd ubiquinol 8 2 protons periplasm | 2 H+ [cytosol] + 0.5 O2 [cytosol] + Ubiquinol_8 [cytosol] → 2 H+ [periplasm] + H2O [cytosol] + Ubiquinone_8 [cytosol] | several | - | (ECW_m1088 and ECW_m1089) or (ECW_m0787 and ECW_m0788) | -
CYTBO3_4pp: cytochrome oxidase bo3 ubiquinol 8 4 protons periplasm | 4 H+ [cytosol] + 0.5 O2 [cytosol] + Ubiquinol_8 [cytosol] → 4 H+ [periplasm] + H2O [cytosol] + Ubiquinone_8 [cytosol] | several | - | ECW_m0501 and ECW_m0502 and ECW_m0503 and ECW_m0504 | -
FDH4pp: formate dehydrogenase quinone 8 periplasm | 2 H+ [cytosol] + Ubiquinone_8 [cytosol] + Formate [periplasm] → H+ [periplasm] + Ubiquinol_8 [cytosol] + CO2 [cytosol] | several | - | (ECW_m4201 and ECW_m4202 and ECW_m4203) or (ECW_m1602 and ECW_m1603 and ECW_m1604) | -
G3PD5: glycerol 3 phosphate dehydrogenase ubiquinone 8 | Ubiquinone_8 + Glycerol 3 phosphate → Dihydroxyacetone_phosphate + Ubiquinol_8 | cytosol | - | (ECW_m2435 and ECW_m2436 and ECW_m2437) or ECW_m3683 | -
GLCDpp: Glucose dehydrogenase ubiquinone 8 as acceptor periplasm | D_Glucose [periplasm] + H2O [periplasm] + Ubiquinone_8 [cytosol] → H+ [periplasm] + Ubiquinol_8 [cytosol] + D_Gluconate [periplasm] | several | - | ECW_m0895 or ECW_m0121 | -
HYD1pp: hydrogenase ubiquinone 8 2 protons periplasm | 2 H+ [cytosol] + Ubiquinone_8 [cytosol] + H2 [cytosol] → 2 H+ [periplasm] + Ubiquinol_8 [cytosol] | several | - | (ECW_m1082 and ECW_m1083 and ECW_m1084) or (ECW_m3268 and ECW_m3271) or (ECW_m2920 and ECW_m2921 and ECW_m2922 and ECW_m2923 and ECW_m2924 and ECW_m2925) | -
L_LACD2: L Lactate dehydrogenase ubiquinone | Ubiquinone_8 + L_Lactate → Ubiquinol_8 + Pyruvate | cytosol | 1.1.2.3 | ECW_m3884 | -
POX: pyruvate oxidase | H2O + Ubiquinone_8 + Pyruvate → Acetate + Ubiquinol_8 + CO2 | cytosol | - | ECW_m0980 | -
LDH_D2: D lactate dehydrogenase | D_Lactate + Ubiquinone_8 → Ubiquinol_8 + Pyruvate | cytosol | - | ECW_m2335 | -
NADH16pp: NADH dehydrogenase ubiquinone 8 3 protons periplasm | 4 H+ [cytosol] + Ubiquinone_8 [cytosol] + Nicotinamide adenine dinucleotide reduced [cytosol] → 3 H+ [periplasm] + Ubiquinol_8 [cytosol] + NAD+ [cytosol] | several | 1.6.5.3 | ECW_m2464 and ECW_m2465 and ECW_m2466 and ECW_m2467 and ECW_m2468 and ECW_m2469 and ECW_m2470 and ECW_m2471 and ECW_m2472 and ECW_m2473 and ECW_m2474 and ECW_m2475 and ECW_m2476 | -
NADH5: NADH dehydrogenase ubiquinone 8 | H+ + Ubiquinone_8 + Nicotinamide adenine dinucleotide reduced → Ubiquinol_8 + NAD+ | cytosol | - | ECW_m1217 | -
NADPHQR2: NADPH Quinone Reductase Ubiquinone 8 | H+ + Ubiquinone_8 + Nicotinamide adenine dinucleotide phosphate reduced → Ubiquinol_8 + NADP+ | cytosol | - | ECW_m3294 | -
NADTRHD: NAD transhydrogenase | Nicotinamide adenine dinucleotide phosphate reduced + NAD+ → Nicotinamide adenine dinucleotide reduced + NADP+ | cytosol | 1.6.1.1, 1.6.1.2, 1.6.1.3 | ECW_m4319 or (ECW_m1767 and ECW_m1768) | -
NO3R1pp: Nitrate reductase Ubiquinol 8 periplasm | Nitrate [cytosol] + 2 H+ [cytosol] + Ubiquinol_8 [cytosol] → 2 H+ [periplasm] + H2O [cytosol] + Ubiquinone_8 [cytosol] + Nitrite [cytosol] | several | - | (ECW_m1593 and ECW_m1594 and ECW_m1595 and ECW_m1596) or (ECW_m1317 and ECW_m1318 and ECW_m1319 and ECW_m1320) | -
NTRIR2x: nitrite Reductase NADH | 5 H+ + Nitrite + 3 Nicotinamide adenine dinucleotide reduced → 2 H2O + Ammonium + 3 NAD+ | cytosol | 1.7.1.15, 1.7.1.4 | ECW_m3621 and ECW_m3622 | -
PPK: Polyphosphate kinase | Phosphate + ATP → ADP + Diphosphate | cytosol | - | ECW_m2724 | -
PPK2: Polyphosphate kinase | ATP + Diphosphate → Inorganic_triphosphate + ADP | cytosol | - | ECW_m2724 | -
QMO2: quinol monooxygenase Ubiquinol 8 | 2 O2 + Ubiquinol_8 → 2 H+ + 2 Superoxide_anion + Ubiquinone_8 | cytosol | - | ECW_m3295 | -
SUCDi: succinate dehydrogenase irreversible | Ubiquinone_8 + Succinate → Fumarate + Ubiquinol_8 | cytosol | - | ECW_m0776 and ECW_m0777 and ECW_m0778 and ECW_m0779 | -
THD2pp: NAD P transhydrogenase periplasm | 2 H+ [periplasm] + Nicotinamide adenine dinucleotide reduced [cytosol] + NADP+ [cytosol] → 2 H+ [cytosol] + Nicotinamide adenine dinucleotide phosphate reduced [cytosol] + NAD+ [cytosol] | several | 1.6.1.1 | ECW_m1767 and ECW_m1768 | -
TRDR: thioredoxin reductase NADPH | H+ + Oxidized_thioredoxin + Nicotinamide adenine dinucleotide phosphate reduced → Reduced_thioredoxin + NADP+ | cytosol | 1.6.4.5, 1.8.1.9 | (ECW_m4079 and ECW_m0998 and ECW_m0998) or ECW_m2811 | -
CYTBD2pp: cytochrome oxidase bd menaquinol 8 2 protons periplasm | 2 H+ [cytosol] + 0.5 O2 [cytosol] + Menaquinol_8 [cytosol] → 2 H+ [periplasm] + H2O [cytosol] + Menaquinone_8 [cytosol] | several | - | ECW_m1088 and ECW_m1089 | -
FDH5pp: Formate Dehydrogenase menaquinone 8 periplasm | 2 H+ [cytosol] + Menaquinone_8 [cytosol] + Formate [periplasm] → H+ [periplasm] + CO2 [cytosol] + Menaquinol_8 [cytosol] | several | - | (ECW_m1602 and ECW_m1603 and ECW_m1604) or (ECW_m4201 and ECW_m4202 and ECW_m4203) | -
DMSOR1: Dimethyl sulfoxide reductase Menaquinol 8 | Dimethyl_sulfoxide + Menaquinol_8 → Dimethyl_sulfide + H2O + Menaquinone_8 | cytosol | - | (ECW_m1752 and ECW_m1753 and ECW_m1754 and ECW_m1755) or (ECW_m1004 and ECW_m1005 and ECW_m1006) | -
G3PD6: glycerol 3 phosphate dehydrogenase menaquinone 8 | Menaquinone_8 + Glycerol 3 phosphate → Dihydroxyacetone_phosphate + Menaquinol_8 | cytosol | - | ECW_m2435 and ECW_m2436 and ECW_m2437 | -
DMSOR1pp: Dimethyl sulfoxide reductase Menaquinol 8 periplasm | Dimethyl_sulfoxide [periplasm] + Menaquinol_8 [cytosol] → Dimethyl_sulfide [periplasm] + H2O [periplasm] + Menaquinone_8 [cytosol] | several | - | ECW_m2048 and ECW_m2049 | -
HYD2pp: Hydrogenase menaquinone8 2 protons periplasm | 2 H+ [cytosol] + Menaquinone_8 [cytosol] + H2 [cytosol] → 2 H+ [periplasm] + Menaquinol_8 [cytosol] | several | - | (ECW_m1082 and ECW_m1083 and ECW_m1084) or (ECW_m3268 and ECW_m3271) | -
NO3R2pp: Nitrate reductase Menaquinol 8 periplasm | Nitrate [cytosol] + 2 H+ [cytosol] + Menaquinol_8 [cytosol] → 2 H+ [periplasm] + H2O [cytosol] + Nitrite [cytosol] + Menaquinone_8 [cytosol] | several | - | (ECW_m1593 and ECW_m1594 and ECW_m1595 and ECW_m1596) or (ECW_m1317 and ECW_m1318 and ECW_m1319 and ECW_m1320) | -
L_LACD3: L Lactate dehydrogenase menaquinone | Menaquinone_8 + L_Lactate → Pyruvate + Menaquinol_8 | cytosol | 1.1.2.3 | ECW_m3884 | -
QMO3: quinol monooxygenase menaquinol 8 | 2 O2 + Menaquinol_8 → 2 H+ + 2 Superoxide_anion + Menaquinone_8 | cytosol | - | ECW_m3295 | -
NADH10: NADH dehydrogenase menaquinone 8 0 protons | H+ + Menaquinone_8 + Nicotinamide adenine dinucleotide reduced → NAD+ + Menaquinol_8 | cytosol | - | ECW_m1217 | -
TMAOR1: Trimethylamine N oxide reductase menaquinol 8 | Trimethylamine N oxide + H+ + Menaquinol_8 → H2O + trimethylamine + Menaquinone_8 | cytosol | - | (ECW_m1752 and ECW_m1753 and ECW_m1754 and ECW_m1755) or (ECW_m1004 and ECW_m1005 and ECW_m1006) | -
NADH17pp: NADH dehydrogenase menaquinone 8 3 protons periplasm | 4 H+ [cytosol] + Menaquinone_8 [cytosol] + Nicotinamide adenine dinucleotide reduced [cytosol] → 3 H+ [periplasm] + NAD+ [cytosol] + Menaquinol_8 [cytosol] | several | 1.6.5.3 | ECW_m2464 and ECW_m2465 and ECW_m2466 and ECW_m2467 and ECW_m2468 and ECW_m2469 and ECW_m2470 and ECW_m2471 and ECW_m2472 and ECW_m2473 and ECW_m2474 and ECW_m2475 and ECW_m2476 | -
TMAOR1pp: Trimethylamine N oxide reductase menaquinol 8 periplasm | Trimethylamine N oxide [periplasm] + H+ [periplasm] + Menaquinol_8 [cytosol] → H2O [periplasm] + trimethylamine [periplasm] + Menaquinone_8 [cytosol] | several | - | (ECW_m2048 and ECW_m2049) or (ECW_m1106 and ECW_m1107) | -
NADPHQR3: NADPH Quinone Reductase Menaquinone 8 | H+ + Menaquinone_8 + Nicotinamide adenine dinucleotide phosphate reduced → NADP+ + Menaquinol_8 | cytosol | - | ECW_m3294 | -
DMSOR2: Dimethyl sulfoxide reductase Demethylmenaquinol 8 | Dimethyl_sulfoxide + 2 Demethylmenaquinol 8 → Dimethyl_sulfide + H2O + 2 Demethylmenaquinone 8 | cytosol | - | ECW_m1004 and ECW_m1005 and ECW_m1006 | -
G3PD7: glycerol 3 phosphate dehydrogenase demethylmenaquinone 8 | 2 Demethylmenaquinone 8 + Glycerol 3 phosphate → Dihydroxyacetone_phosphate + 2 Demethylmenaquinol 8 | cytosol | 1.1.99.5 | ECW_m2435 and ECW_m2436 and ECW_m2437 | -
DMSOR2pp: Dimethyl sulfoxide reductase Demethylmenaquinol 8 periplasm | Dimethyl_sulfoxide [periplasm] + 2 Demethylmenaquinol 8 [cytosol] → Dimethyl_sulfide [periplasm] + H2O [periplasm] + 2 Demethylmenaquinone 8 [cytosol] | several | - | ECW_m2048 and ECW_m2049 | -
HYD3pp: Hydrogenase Demethylmenaquinone 8 2 protons periplasm | 2 H+ [cytosol] + 2 Demethylmenaquinone 8 [cytosol] + H2 [cytosol] → 2 H+ [periplasm] + 2 Demethylmenaquinol 8 [cytosol] | several | 1.18.99.1 | (ECW_m1082 and ECW_m1083 and ECW_m1084) or (ECW_m3268 and ECW_m3271) | -
TMAOR2: Trimethylamine N oxide reductase demethylmenaquinol 8 | Trimethylamine N oxide + H+ + 2 Demethylmenaquinol 8 → H2O + trimethylamine + 2 Demethylmenaquinone 8 | cytosol | - | ECW_m1004 and ECW_m1005 and ECW_m1006 | -
NADH18pp: NADH dehydrogenase demethylmenaquinone 8 3 protons periplasm | 4 H+ [cytosol] + 2 Demethylmenaquinone 8 [cytosol] + Nicotinamide adenine dinucleotide reduced [cytosol] → 3 H+ [periplasm] + NAD+ [cytosol] + 2 Demethylmenaquinol 8 [cytosol] | several | 1.6.5.3 | ECW_m2464 and ECW_m2465 and ECW_m2466 and ECW_m2467 and ECW_m2468 and ECW_m2469 and ECW_m2470 and ECW_m2471 and ECW_m2472 and ECW_m2473 and ECW_m2474 and ECW_m2475 and ECW_m2476 | -
TMAOR2pp: Trimethylamine N oxide reductase demethylmenaquinol 8 periplasm | Trimethylamine N oxide [periplasm] + H+ [periplasm] + 2 Demethylmenaquinol 8 [cytosol] → H2O [periplasm] + 2 Demethylmenaquinone 8 [cytosol] + trimethylamine [periplasm] | several | - | (ECW_m2048 and ECW_m2049) or (ECW_m1106 and ECW_m1107) | -
NADH9: NADH dehydrogenase demethylmenaquinone 8 0 protons | H+ + 2 Demethylmenaquinone 8 + Nicotinamide adenine dinucleotide reduced → NAD+ + 2 Demethylmenaquinol 8 | cytosol | - | ECW_m1217 | -
NADPHQR4: NADPH Quinone Reductase 2 Demethylmenaquinone 8 | H+ + 2 Demethylmenaquinone 8 + Nicotinamide adenine dinucleotide phosphate reduced → NADP+ + 2 Demethylmenaquinol 8 | cytosol | - | ECW_m3294 | -